Bacillus subtilis subsp. subtilis str. 168 SEED model (ModelSEED/ProjectNotebooks): Amino sugar and nucleotide sugar metabolism
Organism: Bacillus subtilis subsp. subtilis str. 168
12 reactions and 12 genes.
The model file names no subsystems; reactions are grouped by the subsystem or pathway that their identifiers have in BiGG, VMH, KEGG or MetaCyc, so a group may be only a fragment of its pathway.

1. N-Acetylneuraminate pyruvate-lyase (pyruvate-phosphorylating) (rxn01316), EC 2.5.1.56
   Phosphate + H+ + Neu5Ac ⇌ H2O + Phosphoenolpyruvate + N-Acetyl-D-mannosamine  (cytosol)
   Genes: unknown gene

2. Phosphoenolpyruvate:UDP-N-acetyl-D-glucosamine (rxn00461), EC 2.5.1.7
   UDP-N-acetylglucosamine + Phosphoenolpyruvate → Phosphate + H+ + UDP-N-acetylglucosamine enolpyruvate  (cytosol)
   Genes: (peg.3717) or (peg.3683)

3. UDP-N-acetylmuramate:NADP+ oxidoreductase (rxn02285), EC 1.1.1.158
   NADPH + H+ + UDP-N-acetylglucosamine enolpyruvate → NADP + UDP-MurNAc  (cytosol)
   Genes: peg.1525

4. UDP-N-acetyl-D-glucosamine 2-epimerase (rxn00292), EC 5.1.3.14
   H2O + UDP-N-acetylglucosamine ⇌ UDP + N-Acetyl-D-mannosamine  (cytosol)
   Genes: peg.3572

5. N-Acetyl-D-glucosamine-6-phosphate amidohydrolase (rxn01484), EC 3.5.1.25
   H2O + N-Acetyl-D-glucosamine 6-phosphate → Acetate + D-Glucosamine phosphate  (cytosol)
   Genes: peg.3507

6. D-Glucosamine-6-phosphate ketol-isomerase(deaminating) (rxn00552), EC 3.5.99.6
   H2O + D-Glucosamine phosphate → NH3 + D-fructose-6-phosphate  (cytosol)
   Genes: (peg.3508) or (peg.237)

7. D-Glucosamine 1-phosphate 1,6-phosphomutase (rxn01485), EC 5.4.2.10
   D-Glucosamine1-phosphate ⇌ D-Glucosamine phosphate  (cytosol)
   Genes: peg.177

8. Acetyl-CoA:D-glucosamine-1-phosphate N-acetyltransferase (rxn03638), EC 2.3.1.157
   Acetyl-CoA + D-Glucosamine1-phosphate ⇌ CoA + H+ + N-Acetyl-D-glucosamine1-phosphate  (cytosol)
   Genes: peg.50

9. UTP:N-acetyl-alpha-D-glucosamine-1-phosphate uridylyltransferase (rxn00293), EC 2.7.7.23
   UTP + N-Acetyl-D-glucosamine1-phosphate ⇌ PPi + UDP-N-acetylglucosamine  (cytosol)
   Genes: peg.50

10. UDP-N-acetyl-D-glucosamine 2-epimerase (rxn00297), EC 5.1.3.14
   UDP-N-acetylglucosamine ⇌ UDP-N-acetyl-D-mannosamine  (cytosol)
   Genes: peg.3572

11. UDP-N-acetyl-D-glucosamine 4-epimerase (rxn00295), EC 5.1.3.7
   UDP-N-acetylglucosamine → UDP-N-acetyl-D-galactosamine  (cytosol)
   Genes: (peg.3891) or (peg.3090)

12. Hexosaminidase (rxn00016), EC 3.2.1.52
   H2O + Chitobiose → 2 N-Acetyl-D-glucosamine  (cytosol)
   Genes: peg.3585